Pathway: Sulfur cycle - Bordetella genomosp. 8
KEGG pathway bgv01320
Organism: Bordetella genomosp. 8 (Prokaryotes > Bacteria > Betaproteobacteria > Bordetella)
Genes are placed on KEGG's reference pathway by orthology. The organism may not use every step.
Class: Pathway map

Reactions:
* Sulfate => Adenylyl sulfate. ATP + Sulfate <=> Diphosphate + Adenylyl sulfate (R00529, EC 2.7.7.4). Catalysed by sulfate adenylyltransferase subunit 1: CAL12_18725; sulfate adenylyltransferase subunit 2: CAL12_18730.
* 3'-Phosphoadenylyl sulfate => Sulfite. Thioredoxin + 3'-Phosphoadenylyl sulfate <=> Thioredoxin disulfide + Sulfite + Adenosine 3',5'-bisphosphate (R02021, EC 1.8.4.8). Catalysed by phosphoadenosine phosphosulfate reductase: CAL12_18735.
* Sulfite => Hydrogen sulfide. Hydrogen sulfide + 3 NADP+ + 3 H2O <=> Sulfite + 3 NADPH + 3 H+ (R00858, EC 1.8.1.2). Catalysed by sulfite reductase (NADPH) hemoprotein beta-component: CAL12_07010.
* Thiosulfate => Sulfate. Thiosulfate + 5 H2O + 8 Ferricytochrome c <=> 2 Sulfate + 8 Ferrocytochrome c + 10 H+ (R10151). Catalysed by sulfane dehydrogenase subunit SoxC: CAL12_07325; S-disulfanyl-L-cysteine oxidoreductase SoxD: CAL12_07330.
